One subsystem of AGORA2 Staphylococcus aureus subsp aureus C101, a genome-scale metabolic model of Staphylococcus aureus subsp aureus C101, version 2.01: 6 reactions and 6 genes.

1. D-Fructose 1-Phosphate D-Glyceraldehyde-3-Phosphate-Lyase, EC 4.1.2.13
   D-Fructose 1-phosphate <-> Dihydroxyacetone phosphate + D-Glyceraldehyde  (cytosol)
   Genes: SARG_RS15560

2. Hexokinase (D-Mannose:ATP), EC 2.7.1.1, 2.7.1.7
   ATP + D-Mannose -> ADP + H+ + D-Mannose 6-phosphate  (cytosol)

3. Mannose-6-Phosphate Isomerase, EC 5.3.1.8
   D-Mannose 6-phosphate <-> D-Fructose 6-phosphate  (cytosol)
   Genes: SARG_RS05025 or SARG_RS15650

4. mannitol-1-phosphate 5-dehydrogenase, EC 1.1.1.17
   D-Mannitol 1-phosphate + NAD+ <-> D-Fructose 6-phosphate + H+ + NADH  (cytosol)
   Genes: SARG_RS15705

5. Phosphomannomutase, EC 5.4.2.8
   D-Mannose 1-phosphate <-> D-Mannose 6-phosphate  (cytosol)
   Genes: SARG_RS17350

6. Hexokinase (D-Fructose:ATP), EC 2.7.1.1, 2.7.1.4
   ATP + D-Fructose -> ADP + D-Fructose 6-phosphate + H+  (cytosol)
   Genes: SARG_RS15115

Genes: SARG_RS15560, SARG_RS15115, SARG_RS15705, SARG_RS05025, SARG_RS15650, SARG_RS17350

Subsystem: Fructose and mannose metabolism